propanoyl-CoA degradation II in an organism or community that the file does not name
Subsystem of BY (cumbof/muODE), a genome-scale metabolic model of an organism or community that the file does not name. It holds 5 reactions and 1 gene.

reaction | equation | compartment | EC | gene rule | PMID
acyl-CoA oxidase (octadecanoyl-CoA), peroxisomal | H+ + O2 + strcoa -> H2O2 + (2E)-Octadecenoyl-CoA | cytosol | 1.3.3.6 | CM170637_1_3200 | -
acyl-CoA oxidase (hexadecanoyl-CoA), peroxisomal | O2 + Palmitoyl-CoA -> H2O2 + (2E)-Hexadecenoyl-CoA | cytosol | 1.3.3.6 | CM170637_1_3200 | -
acyl-CoA oxidase | O2 + Myristoyl-CoA -> H2O2 + (2E)-Tetradecenoyl-CoA | cytosol | 1.3.3.6 | CM170637_1_3200 | -
acyl-CoA oxidase (dodecanoyl-CoA), peroxisomal | O2 + Lauroyl-CoA -> H2O2 + (2E)-Dodecenoyl-CoA | cytosol | 1.3.3.6 | CM170637_1_3200 | -
acyl-CoA oxidase (decanoyl-CoA), peroxisomal | O2 + Decanoyl-CoA -> H2O2 + (2E)-Decenoyl-CoA | cytosol | 1.3.3.6 | CM170637_1_3200 | -